SRR9206512.asm1 (Gibbons-Lab/2021_microbiome_course_data): Nucleotides
Organism: an organism or community that the file does not name
8 reactions and 7 genes.
The model file names no subsystems; reactions are grouped by the subsystem or pathway that their identifiers have in BiGG, VMH, KEGG or MetaCyc, so a group may be only a fragment of its pathway.

1. Adenylate kinase (d form) (ADKd)
   DAMP + DATP ⇌ 2 DADP  (cytosol)
   Genes: k141_79_30
   MetaNetX MNXR95454

2. ADPglucose diphosphatase (ADPGLC), EC 3.6.1.13, 3.6.1.21, 3.6.1.9
   ADPglucose + H2O → AMP + D-Glucose 1-phosphate + 2 H+  (cytosol)
   KEGG R00951; MetaNetX MNXR95478

3. 3'-Phospho-5'-adenylyl sulfate 3'-phosphohydrolase (BPNT2), EC 3.1.3.7
   H2O + 3'-Phosphoadenylyl sulfate → Adenosine 5'-phosphosulfate + Phosphate  (cytosol)
   Genes: k141_161_7
   KEGG R00508; MetaNetX MNXR96322

4. Adenylate kinase (CPK1)
   CMP + CTP ⇌ 2 CDP  (cytosol)
   Genes: k141_79_30
   MetaNetX MNXR96876

5. Adenylate kinase (CYTK2_1)
   CTP + DCMP ⇌ CDP + DCDP  (cytosol)
   Genes: k141_79_30
   MetaNetX MNXR97054

6. Nucleoside-diphosphatase (dUDP) (NDP8), EC 3.6.1.23
   DUDP + H2O → DUMP + H+ + Phosphate  (cytosol)
   Genes: k141_212_19
   MetaNetX MNXR101932

7. Nucleoside-diphosphate kinase (ATP dIDP) (NDPK10), EC 2.7.4.6
   ATP + DIDP; 2'-deoxyinosine-5'-diphosphate(3-) ⇌ ADP + DITP(4-)  (cytosol)
   Genes: k141_70_48 or k141_79_30
   Rhea 30939, 30940; KEGG R03530; MetaNetX MNXR101934

8. Sulfate adenylyltransferase (SADT), EC 2.7.7.4
   ATP + H+ + Sulfate → Adenosine 5'-phosphosulfate + Diphosphate  (cytosol)
   Genes: k141_161_5 or (k141_161_3 and k141_161_4)
   Rhea 18133, 18134; KEGG R00529; MetaNetX MNXR104240